One subsystem of Phenylobacterium-zucineum (paromita98/RECONSTRUCTION-OF-GENOME-SCALE-METABOLIC-MODEL), a genome-scale metabolic model of Phenylobacterium zucineum: 3 reactions and 6 genes.

1. 3-oxoadipate:NAD+ oxidoreductase, EC 1.3.1.32
   H+ + NADH + Maleylacetate → NAD + 3-Oxoadipate  (cytosol)
   Genes: NC_011144_1_1842052_1843425 or NC_011144_1_202671_204122 or NC_011144_1_2230139_2228661 or NC_011144_1_2233735_2232314 or NC_011144_1_2827533_2826115 or NC_011144_1_3263137_3261725

2. 3-oxoadipate:NADP+ oxidoreductase, EC 1.3.1.32
   H+ + NADPH + Maleylacetate → NADP + 3-Oxoadipate  (cytosol)
   Genes: NC_011144_1_1842052_1843425 or NC_011144_1_202671_204122 or NC_011144_1_2230139_2228661 or NC_011144_1_2233735_2232314 or NC_011144_1_2827533_2826115 or NC_011144_1_3263137_3261725

3. maleylacetate reductase, EC 1.3.1.32
   H+ + NADH + 5-Methylmaleylacetate → NAD + 2-Methyl-3-oxoadipate  (cytosol)
   Genes: NC_011144_1_1842052_1843425 or NC_011144_1_202671_204122 or NC_011144_1_2230139_2228661 or NC_011144_1_2233735_2232314 or NC_011144_1_2827533_2826115 or NC_011144_1_3263137_3261725

Genes: NC_011144_1_1842052_1843425, NC_011144_1_202671_204122, NC_011144_1_2230139_2228661, NC_011144_1_2233735_2232314, NC_011144_1_2827533_2826115, NC_011144_1_3263137_3261725

Subsystem: 4,5-dichlorocatechol degradation